One subsystem of AGORA 1.03 Anaerobaculum hydrogeniformans OS1, ATCC BAA-1850, a genome-scale metabolic model of Anaerobaculum hydrogeniformans OS1, ATCC BAA-1850: 7 reactions and 10 genes.

reaction | equation | compartment | EC | gene rule | PMID
acetoin dehydrogenase complex | (R)-Acetoin + CoA + NAD+ <=> acetaldehyde + Acetyl-CoA + H+ + NADH | cytosol | - | 592015.5.peg.1784 and 592015.5.peg.1788 and 592015.5.peg.1789 and 592015.5.peg.1792 | -
Acetyl-CoA:acetoacetyl-CoA transferase, reversible | Acetoacetyl-CoA + acetate <=> acetoacetate + Acetyl-CoA | cytosol | - | 592015.5.peg.1992 | -
butyrate---acetoacetate CoA-transferase | acetoacetate + Butanoyl-CoA <=> Acetoacetyl-CoA + butyrate | cytosol | - | 592015.5.peg.1993 | -
Acetyl-CoA:butyrate-CoA transferase, reversible | acetate + Butanoyl-CoA <=> Acetyl-CoA + butyrate | cytosol | - | 592015.5.peg.1992 | -
Butyrate kinase, reversible | ATP + butyrate <=> ADP + Butanoyl phosphate | cytosol | 2.7.2.7 | 592015.5.peg.2152 and 592015.5.peg.2155 | -
Phosphate butyryltransferase (EC 2.3.1.19) | Butanoyl-CoA + phosphate <=> Butanoyl phosphate + CoA | cytosol | 2.3.1.19 | 592015.5.peg.2153 and 592015.5.peg.2154 | -
Hydroxymethylglutaryl-CoA lyase | Hydroxymethylglutaryl-CoA => acetoacetate + Acetyl-CoA | cytosol | 4.1.3.4 | - | -

Subsystem: Butanoate metabolism